bin54.mdl (vicru93/Community-scale-metabolic-modelling-in-AD): Exchange and demand reactions
Organism: an organism or community that the file does not name
79 reactions.

Boundary reactions, extracellular space, both ways: L-Arginine; Phosphate; Deoxyinosine; Deoxyuridine; Inosine; Cl-; Cbl; Zn2+; fe3; Mn2+; Fe2+; Hg2+; Nitrous oxide; Co2+; Mg; Guanosine; Uridine; Methanol; n-Butanol; NADP; PPi; Deoxycytidine; GMP; Sulfite; Ca2+; H2O; CoA; Deoxyadenosine; Vitamin B12r; Pb; Glucuronate; H2S2O3; Enterobactin; H+; D-Malate; Deoxyguanosine; Succinate; Pyruvate; Vitamin B12; Thiamin; Na+; L-Tryptophan; Calomide; BDOH; Fe-enterochlin; Cytidine; H2S; CO2; Ornithine; L-Rhamnose; NO; Tetrathionate; Folate; Uracil; Formate; O2; Oxalate; L-Fucose; Adenosine; Cu2+; K+; H2; chromate; Acetate; Fumarate; Xylose; Acetaldehyde; Thymidine; D-Lactate; Cd2+; Riboflavin; Adenine; AMP; D-Glucose; Sulfate; D-Galacturonate; NH3.

Boundary reactions, cytosol, leaves the system: glycogen(n-1); Biomass.